A KEGG organism pathway
Organism: Achromobacter xylosoxidans NCTC10807 (Prokaryotes > Bacteria > Betaproteobacteria > Achromobacter)
The steps and any description are KEGG's general ones. This genome's genes are matched to them by orthology.

[Reactions]
  Phosphoenolpyruvate <=> 3-Phosphonopyruvate (R00661, EC 5.4.2.9). Catalysed by phosphoenolpyruvate phosphomutase: pphA_2 (ERS451415_04691).
  Phosphonoacetaldehyde => Acetaldehyde. Phosphonoacetaldehyde + H2O <=> Acetaldehyde + Orthophosphate (R00747, EC 3.11.1.1). Catalysed by phosphonoacetaldehyde hydrolase: phnX (ERS451415_01702).
  Methylphosphonate => alpha-D-Ribose 1-methylphosphonate 5-triphosphate. ATP + Methylphosphonate <=> alpha-D-Ribose 1-methylphosphonate 5-triphosphate + Adenine (R10185, EC 2.7.8.37). Catalysed by alpha-D-ribose 1-methylphosphonate 5-triphosphate synthase subunit PhnL: glnQ_6 (ERS451415_04916); alpha-D-ribose 1-methylphosphonate 5-triphosphate synthase subunit PhnI: ERS451415_04919; alpha-D-ribose 1-methylphosphonate 5-triphosphate synthase subunit PhnH: phnH (ERS451415_04920); alpha-D-ribose 1-methylphosphonate 5-triphosphate synthase subunit PhnG: ERS451415_04921.
  alpha-D-Ribose 1-methylphosphonate 5-triphosphate => alpha-D-Ribose 1-methylphosphonate 5-phosphate. alpha-D-Ribose 1-methylphosphonate 5-triphosphate + H2O <=> alpha-D-Ribose 1-methylphosphonate 5-phosphate + Diphosphate (R10186, EC 3.6.1.63). Catalysed by alpha-D-ribose 1-methylphosphonate 5-triphosphate diphosphatase: ERS451415_04915, ERS451415_04923.
  alpha-D-Ribose 1-methylphosphonate 5-phosphate => Methane + alpha-D-Ribose 1,2-cyclic phosphate 5-phosphate. alpha-D-Ribose 1-methylphosphonate 5-phosphate + S-Adenosyl-L-methionine + Reduced acceptor <=> alpha-D-Ribose 1,2-cyclic phosphate 5-phosphate + Methane + L-Methionine + 5'-Deoxyadenosine + Acceptor (R10204, EC 4.7.1.1). Catalysed by alpha-D-ribose 1-methylphosphonate 5-phosphate C-P lyase: ERS451415_04918.
  2-Aminoethylphosphonate => Phosphonoacetaldehyde. 2-Aminoethylphosphonate + Pyruvate <=> Phosphonoacetaldehyde + L-Alanine (R04152, EC 2.6.1.37). Catalysed by 2-aminoethylphosphonate-pyruvate transaminase: phnW (ERS451415_00878).

Name of this pathway: Phosphonate and phosphinate metabolism - Achromobacter xylosoxidans NCTC10807
KEGG pathway axx00440
Class: Metabolism > Metabolism of other amino acids
